myb71 (jotech/gapseq): N-acetyl-D-galactosamine degradation
Organism: an organism or community that the file does not name
4 reactions and 1 gene.

reaction | equation | compartment | EC | gene rule | PMID
rxn01484_c0: N-Acetyl-D-glucosamine-6-phosphate amidohydrolase | H2O + N-Acetyl-D-glucosamine 6-phosphate => Acetate + D-Glucosamine phosphate | cytosol | 3.5.1.25 | MYb71_1_1950 | -
rxn03504_c0: N-Acetyl-D-galactosamine 6-phosphate amidohydrolase | H2O + N-Acetyl-D-galactosamine 6-phosphate <=> Acetate + D-Galactosamine 6-phosphate | cytosol | 3.5.1.25 | MYb71_1_1950 | -
rxn11877_c0: rxn11877 | H2O + D-Galactosamine 6-phosphate => H+ + NH3 + D-Tagatose 6-phosphate | cytosol | 5.3.1.- | MYb71_1_1950 | -
rxn02314_c0: ATP:D-tagatose-6-phosphate 1-phosphotransferase | ATP + D-Tagatose 6-phosphate => H+ + ADP + D-Tagatose 1,6-biphosphate | cytosol | 2.7.1.11 | - | -